Pantothenate and CoA biosynthesis in Prevotella sp. CAG:604
Subsystem of 1262932.0 (lanl/friendlyNets), a genome-scale metabolic model of Prevotella sp. CAG:604. It holds 11 reactions and 6 genes.
The model file names no subsystems; reactions are grouped by the subsystem or pathway that their identifiers have in BiGG, VMH, KEGG or MetaCyc, so a group may be only a fragment of its pathway.

1. ATP:pantothenate 4'-phosphotransferase, EC 2.7.1.33
   PAN + ATP → ADP + H+ + 4-phosphopantothenate  (cytosol)
   Genes: CDA58144.1

2. (R)-4'-Phosphopantothenate:L-cysteine ligase, EC 6.3.2.5
   CTP + L-Cysteine + 4-phosphopantothenate → (R)-4'-Phosphopantothenoyl-L-cysteine + PPi + CMP + 2 H+  (cytosol)
   Genes: CDA55267.1

3. N-[(R)-4'-Phosphopantothenoyl]-L-cysteine carboxy-lyase, EC 4.1.1.36
   H+ + (R)-4'-Phosphopantothenoyl-L-cysteine → CO2 + Phosphopantetheine  (cytosol)
   Genes: CDA55267.1

4. ATP:pantetheine-4'-phosphate adenylyltransferase, EC 2.7.7.3
   Phosphopantetheine + ATP → PPi + Dephospho-CoA  (cytosol)
   Genes: CDA55777.1

5. ATP:dephospho-CoA 3'-phosphotransferase, EC 2.7.1.24
   Dephospho-CoA + ATP → ADP + CoA + H+  (cytosol)
   Genes: CDA54575.1

6. (R)-4'-Phosphopantothenate:L-cysteine ligase, EC 6.3.2.5, 6.3.2.51
   ATP + L-Cysteine + 4-phosphopantothenate → PPi + AMP + 2 H+ + (R)-4'-Phosphopantothenoyl-L-cysteine  (cytosol)
   Genes: CDA55267.1

7. ATP:pantothenate 4'-phosphotransferase, EC 2.7.1.33, 2.7.1.34
   Pantetheine + ATP → ADP + H+ + Phosphopantetheine  (cytosol)
   Genes: CDA58144.1

8. CoA:apo-[acyl-carrier-protein] pantetheinephosphotransferase, EC 2.7.8.-, 2.7.8.7
   CoA + apo-ACP → Adenosine 3-5-bisphosphate + ACP  (cytosol)

9. 2,3-Dihydroxy-3-methylbutanoate:NADP+ oxidoreductase (isomerizing), EC 1.1.1.86
   NADPH + H+ + ALCTT → NADP + 2,3-Dihydroxy-isovalerate  (cytosol)

10. 2,3-Dihydroxy-3-methylbutanoate hydro-lyase, EC 4.2.1.9
   2,3-Dihydroxy-isovalerate → 3-Methyl-2-oxobutanoate + H2O  (cytosol)
   Genes: CDA55689.1

11. 5,10-Methylenetetrahydrofolate:3-methyl-2-oxobutanoate hydroxymethyltransferase, EC 2.1.2.11
   H2O + 3-Methyl-2-oxobutanoate + 5-10-Methylenetetrahydrofolate ⇌ 2-Dehydropantoate + Tetrahydrofolate  (cytosol)
   Genes: CDA56541.1

Genes: CDA55267.1, CDA55689.1, CDA54575.1, CDA55777.1, CDA58144.1, CDA56541.1